EMBL GEMs Lactobacillus acidipiscis ACA DC 1533, a genome-scale metabolic model of Lactobacillus acidipiscis ACA DC 1533: subsystems with one or two reactions
The model file names no subsystems; reactions are grouped by the subsystem or pathway that their identifiers have in BiGG, VMH, KEGG or MetaCyc, so a group may be only a fragment of its pathway.

1 2 Propanediol Catabolism
1. R Propane 1 2 diol dehydratase (12PPDRDH)
   (R)-Propane-1,2-diol → H2O + Propanal  (cytosol)
2. Methylmalonate-semialdehyde dehydrogenase (propanol) (MMSAD2), EC 1.2.1.87
   Coenzyme A + Nicotinamide adenine dinucleotide + Propanal ⇌ H+ + Nicotinamide adenine dinucleotide - reduced + Propanoyl-CoA  (cytosol)

Ubiquinone and other terpenoid-quinone biosynthesis
1. 2 succinyl 6 hydroxy 2 4 cyclohexadiene 1 carboxylate synthase (2S6HCCi), EC 2.2.1.9, 2.5.1.64, 4.1.1.71
   2-Oxoglutarate + H+ + Isochorismate → 2-Succinyl-6-hydroxy-2,4-cyclohexadiene-1-carboxylate + CO2 + Pyruvate  (cytosol)

Benzoate degradation
1. 3-oxoadipyl-CoA thiolase (3OXCOAT), EC 2.3.1.174
   Coenzyme A + 3-Oxoadipyl-CoA → Acetyl-CoA + Succinyl-CoA  (cytosol)
   Genes: BQ5903_RS00515 [WP_010495471_1]

Carbohydrate Metabolism
1. Acetolactate decarboxylase (ACLDC), EC 4.1.1.5
   (S)-2-Acetolactate + H+ → CO2 + R Acetoin  (cytosol)
   Genes: budA [WP_079578862_1]

Fatty Acid Degradation
1. Acyl-CoA dehydrogenase (butanoyl-CoA) (ACOAD1), EC 1.3.99.2
   Crotonoyl-CoA + H+ + Nicotinamide adenine dinucleotide - reduced → Butanoyl-CoA + Nicotinamide adenine dinucleotide  (cytosol)
   Genes: BQ5903_RS00520 [WP_079578362_1]
2. Acyl-CoA dehydrogenase (hexanoyl-CoA) (ACOAD2), EC 1.3.1.44
   H+ + Trans-Hex-2-enoyl-CoA + Nicotinamide adenine dinucleotide - reduced → Hexanoyl-CoA (n-C6:0CoA) + Nicotinamide adenine dinucleotide  (cytosol)
   Genes: BQ5903_RS00520 [WP_079578362_1]

Pyruvate Met
1. Acylphosphatase (2) (ACYP_2), EC 3.6.1.7
   Acetyl phosphate + H2O → Acetate + H+ + Phosphate  (cytosol)
   Genes: BQ5903_RS06675 [WP_010494497_1]

Nucleotides
1. Adenylate kinase (d form) (ADKd)
   DAMP + DATP ⇌ 2 DADP  (cytosol)
   Genes: BQ5903_RS08765 [WP_029605238_1]

IMP Biosynthesis
1. Phosphoribosylaminoimidazole carboxylase (AIRCr), EC 4.1.1.21
   5-amino-1-(5-phospho-D-ribosyl)imidazole + CO2 ⇌ 5-amino-1-(5-phospho-D-ribosyl)imidazole-4-carboxylate + H+  (cytosol)

Murein Recycling
1. D-alanine-D-alanine dipeptidase (ALAALAD), EC 3.4.13.22
   D-Alanyl-D-alanine + H2O → 2 D-Alanine  (cytosol)
   Genes: BQ5903_RS10770 [WP_056972343_1]

Glycerolipid metabolism
1. Alcohol dehydrogenase  glycerol  NADP (ALCD19y), EC 1.1.1.72
   D-Glyceraldehyde + H+ + Nicotinamide adenine dinucleotide phosphate - reduced → Glycerol + Nicotinamide adenine dinucleotide phosphate  (cytosol)
   Genes: BQ5903_RS02560 [WP_079578723_1]
2. Dihydroxyacetone kinase (DHAK), EC 2.7.1.29
   ATP + Dihydroxyacetone → ADP + Dihydroxyacetone phosphate + H+  (cytosol)
   Genes: dhaK [WP_010495344_1]

Urea cycle/amino group metabolism
1. Arginase (ARGN), EC 3.5.3.1
   L-Arginine + H2O → Ornithine + Urea  (cytosol)
   Genes: BQ5903_RS09125 [WP_010498394_1]

ARG transport
1. Arginine/ornithine antiporter (ARGORNt7)
   Ornithine [cytosol] + L-Arginine [extracellular space] ⇌ L-Arginine [cytosol] + Ornithine [extracellular space]
   Genes: BQ5903_RS11045 [WP_010499663_1]

Aromatic Compound degradation
1. Benzyl alcohol dehydrogenase (BZALDH), EC 1.1.1.90
   Nicotinamide adenine dinucleotide + Benzyl alcohol ⇌ H+ + Nicotinamide adenine dinucleotide - reduced + Benzaldehyde  (cytosol)
   Genes: BQ5903_RS11610 [WP_079579605_1]
2. Benzaldehyde dehydrogenase (BZDH), EC 1.2.1.29
   H2O + Nicotinamide adenine dinucleotide + Benzaldehyde → 2 H+ + Nicotinamide adenine dinucleotide - reduced + Benzoate  (cytosol)

Nitrogen metabolism
1. Carbamate kinase (CBMKr), EC 2.7.2.2
   ATP + CO2 + Ammonium ⇌ ADP + Carbamoyl phosphate + 2 H+  (cytosol)
   Genes: arcC [WP_010499665_1] or arcC [WP_079579547_1]

Alternate Carbon and Nitrogen source, Amines and Polyamines Metabolism
1. CHOLINE-SULFATASE-RXN (CHOLSH), EC 3.1.6.6
   H2O + Choline sulfate → Choline + H+ + Sulfate  (cytosol)
   Genes: BQ5903_RS08010 [WP_010497049_1]

Secondary transporters
1. Chorismate transport inout via proton symport (CHORt2)
   H+ [extracellular space] + Chorismate [extracellular space] ⇌ Chorismate [cytosol] + H+ [cytosol]

Fatty Acid Metabolism
1. Stearoyl CoA desaturase  n C180CoA   n C181CoA (DESAT18), EC 1.14.19.1
   H+ + Nicotinamide adenine dinucleotide phosphate - reduced + O2 + Stearoyl-CoA (n-C18:0CoA) → 2 H2O + Nicotinamide adenine dinucleotide phosphate + Octadecenoyl-CoA (n-C18:1CoA)  (cytosol)
2. FAS200
   3 H+ + Malonyl-CoA + 2 Nicotinamide adenine dinucleotide phosphate - reduced + Octadecanoate (n-C18:0) → CO2 + Coenzyme A + H2O + 2 Nicotinamide adenine dinucleotide phosphate + Arachidic acid  (cytosol)

Folate biosynthesis
1. Dihydroneopterin aldolase (DHNPA_1)
   Dihydroneopterin → Glycolaldehyde + 2 Amino 4 hydroxy 6 hydroxymethyl 7 8 dihydropteridine  (cytosol)
2. Dihydropteroate synthase (DHPS)
   4-Aminobenzoate + 2 Amino 4 hydroxy 6 hydroxymethyl 7 8 dihydropteridine → Dihydropteroate + H2O  (cytosol)

Phenylacetyl-CoA pathway
1. 1,2-Dihydroxy-1,2-dihydrophenylacetyl-CoA Hydratase/Isomerase/Ketothiolase complex (DHPACCOAHIT)
   Coenzyme A + 2 H2O + 1,2-Dihydroxy-1,2-dihydrophenylacetyl-CoA → (3S)-3-Hydroxyadipyl-CoA + Acetyl-CoA + H+ + H2  (cytosol)

Polyprenyl Metabolism
1. Decaprenyl synthase (DPPS), EC 2.5.1.91
   Farnesyl diphosphate + 7 Isopentenyl diphosphate → 7 Diphosphate + All trans Decaprenyl diphosphate  (cytosol)
2. Undecaprenyl-diphosphate synthase (UDPDPS)
   Isopentenyl diphosphate + All trans Decaprenyl diphosphate → Diphosphate + Undecaprenyl diphosphate  (cytosol)
   Genes: BQ5903_RS05325 [WP_010496184_1]

Fatty acid synthesis
1. Fatty acid biosynthesis (n-C20:0) (FASC200ACP)
   3 H+ + Malonyl-[acyl-carrier protein] + 2 Nicotinamide adenine dinucleotide phosphate - reduced + Octadecanoyl-ACP (n-C18:0ACP) → Acyl carrier protein + CO2 + H2O + 2 Nicotinamide adenine dinucleotide phosphate + Eicosanoyl-ACP (n-C20:0)  (cytosol)

Fructose and mannose metabolism
1. D Fructose 1 phosphate D glyceraldehyde 3 phosphate lyase (FBA2), EC 4.1.2.13
   D-Fructose 1-phosphate ⇌ Dihydroxyacetone phosphate + D-Glyceraldehyde  (cytosol)
   Genes: fba [WP_010498063_1]
2. D sorbitol dehydrogenase  D fructose producing (SBTD_D2), EC 1.1.1.15
   Nicotinamide adenine dinucleotide + D-Sorbitol → D-Fructose + H+ + Nicotinamide adenine dinucleotide - reduced  (cytosol)
   Genes: BQ5903_RS02010 [WP_010498740_1]

Phosphate and sulfur
1. FMN dependent monooxygenase  butanesulfonate (FDMO2_1)
   O2 + Butanesulfonate + Flavin mononucleotide reduced → Butanal + FMN + H+ + H2O + Sulfite  (cytosol)

Glycine, serine and threonine metabolism
1. Glycine-cleavage complex (GCCa), EC 1.4.4.2
   Glycine + H+ + Lipoylprotein → CO2 + S Aminomethyldihydrolipoylprotein  (cytosol)

One carbon pool by folate
1. Glycine cleavage complex (GCCb), EC 2.1.2.10
   5,6,7,8-Tetrahydrofolate + S Aminomethyldihydrolipoylprotein → 5,10-Methylenetetrahydrofolate + Ammonium + Dihydrolipolprotein  (cytosol)

Glutamate metabolism
1. Glutamine synthetase (GLNS), EC 6.3.1.2
   ATP + L-Glutamate + Ammonium → ADP + L-Glutamine + H+ + Phosphate  (cytosol)
   Genes: glnA [WP_010496264_1]
2. Glutamate dehydrogenase (NADP) (GLUDy), EC 1.4.1.4
   L-Glutamate + H2O + Nicotinamide adenine dinucleotide phosphate ⇌ 2-Oxoglutarate + H+ + Nicotinamide adenine dinucleotide phosphate - reduced + Ammonium  (cytosol)
   Genes: gdhA [WP_010494976_1]

Putative Transporters
1. 4-aminobutyrate/glutamate antiport (GLUABUTt7)
   4-Aminobutanoate [cytosol] + L-Glutamate [extracellular space] ⇌ L-Glutamate [cytosol] + 4-Aminobutanoate [extracellular space]

Glyoxylate and dicarboxylate metabolism
1. Glycolate oxidase (GLYCTO1), EC 1.1.3.15
   Glycolate + O2 → Glyoxylate + Hydrogen peroxide  (cytosol)
   Genes: BQ5903_RS00390 [WP_010495502_1]

Calvin cycle/Pentose phosphate pathway
1. Glyoxalase I; Ni-dependent (GLYOX_1), EC 4.4.1.5
   (R)-S-Lactoylglutathione ⇌ Reduced glutathione + Methylglyoxal  (cytosol)

Glutathione metabolism
1. Glutathione peridoxase (GTHPi), EC 1.11.1.9
   2 Reduced glutathione + Hydrogen peroxide → Oxidized glutathione + 2 H2O  (cytosol)
   Genes: BQ5903_RS11925 [WP_010495714_1] or BQ5903_RS10470 [WP_056971298_1]

Central Metabolism
1. Isobutyryl-CoA mutase (IBTMr), EC 5.4.99.13
   Butanoyl-CoA ⇌ Isobutyryl-CoA  (cytosol)
2. 3-oxoacid CoA-transferase (Succinyl-CoA: acetoacetate) (OCOAT1), EC 2.8.3.5
   Acetoacetate + Succinyl-CoA → Acetoacetyl-CoA + Succinate  (cytosol)
   Genes: BQ5903_RS00535 [WP_056988147_1]

ATP-driven transport
1. L-lysine transport via ABC system (LYSabc), EC 3.6.3.21
   ATP [cytosol] + H2O [cytosol] + L-Lysine [extracellular space] → ADP [cytosol] + H+ [cytosol] + L-Lysine [cytosol] + Phosphate [cytosol]
   Genes: BQ5903_RS03475 [WP_079579649_1]

Inositol phosphate metabolism
1. Myo Inositol 1 phosphate synthase (MI1PS), EC 5.5.1.4
   D-Glucose 6-phosphate → 1D-myo-Inositol 1-phosphate  (cytosol)

Nicotinate and nicotinamide metabolism
1. NAPRTase (NAPRT), EC 2.4.2.11
   H+ + Nicotinate + 5-Phospho-alpha-D-ribose 1-diphosphate → Nicotinate D-ribonucleotide + Diphosphate  (cytosol)
   Genes: BQ5903_RS10435 [WP_079579498_1]

Biomass and maintenance functions
1. Nucleoside-triphosphatase (ATP) (NTP1), EC 3.6.4.9
   ATP + H2O → ADP + H+ + Phosphate  (cytosol)
   Genes: dnaK [WP_010496163_1] or rsgA [WP_010496229_1] or ftsH [WP_010499612_1]
2. ATP maintenance requirement (ATPM), EC 3.6.1.15, 3.6.1.3, 3.6.1.5
   ATP + H2O → ADP + H+ + Phosphate  (cytosol)
   Genes: none (spontaneous)

Aromatic Acid Breakdown
1. Phenylacetic acid transport via outer membrane porin (PACt1)
   Phenylacetic acid [extracellular space] ⇌ Phenylacetic acid [periplasm]
   Genes: BQ5903_RS00380 [WP_079578345_1]

Phenylalanine metabolism
1. Phenylacetyl-CoA oxygenase/reductase (PHACOAOR)
   H2 + O2 + Phenylacetyl-CoA → 1,2-Dihydroxy-1,2-dihydrophenylacetyl-CoA  (cytosol)

Tyrosine, Tryptophan, and Phenylalanine Metabolism
1. Phenylalanine transaminase (PHETA1), EC 2.6.1.9
   2-Oxoglutarate + L-Phenylalanine ⇌ L-Glutamate + Phenylpyruvate  (cytosol)
   Genes: BQ5903_RS03335 [WP_079578846_1]

Amino Acid Metabolism
1. Pyridoxal-5-phosphate synthase (PLPS)
   Glyceraldehyde 3-phosphate + L-Glutamine + Alpha-D-Ribose 5-phosphate → L-Glutamate + H+ + 3 H2O + Phosphate + Pyridoxal 5'-phosphate  (cytosol)

NAD Metabolism
1. Purine nucleoside phosphorylase (PNP), EC 2.4.2.1
   Phosphate + N Ribosylnicotinamide C11H15N2O5 ⇌ H+ + Nicotinamide + Alpha-D-Ribose 1-phosphate  (cytosol)

Propanoate metabolism
1. Propionyl-CoA carboxylase (PPCOAC), EC 6.4.1.3
   ATP + Bicarbonate + Propanoyl-CoA → ADP + H+ + (S)-Methylmalonyl-CoA + Phosphate  (cytosol)

Vitamins and Cofactor Biosynthesis
1. Phosphopantothenate-cysteine ligase (PPNCL), EC 6.3.2.5
   D-4'-Phosphopantothenate + CTP + L-Cysteine → N-((R)-4-Phosphopantothenoyl)-L-cysteine + CDP + H+ + Phosphate  (cytosol)
   Genes: coaBC [WP_056988094_1]

Histidine metabolism
1. Phosphoribosylpyrophosphate synthetase (PRPPS), EC 2.7.6.1
   ATP + Alpha-D-Ribose 5-phosphate ⇌ AMP + H+ + 5-Phospho-alpha-D-ribose 1-diphosphate  (cytosol)
   Genes: BQ5903_RS03610 [WP_010499404_1] or BQ5903_RS02570 [WP_079578727_1]

Pyridoxine Metabolism
1. Pyridoxal oxidase (PYDXO), EC 1.4.3.5
   2 Hydrogen peroxide + Pyridoxamine → 2 H2O + Ammonium + 0.5 O2 + Pyridoxal  (cytosol)

Pentose and glucuronate interconversions
1. Ribitol transport in via proton symporter (Rbtt2)
   H+ [extracellular space] + Ribitol [extracellular space] → H+ [cytosol] + Ribitol [cytosol]
2. Ribitol dehydrogenase (RBTDG), EC 1.1.1.56
   Nicotinamide adenine dinucleotide + Ribitol ⇌ H+ + Nicotinamide adenine dinucleotide - reduced + D-Ribulose  (cytosol)

Alanine, aspartate and glutamate metabolism
1. Serine-pyruvate aminotransferase (SPTc), EC 2.6.1.51
   Pyruvate + L-Serine ⇌ L-Alanine + Hydroxypyruvate  (cytosol)

Sulfur metabolism
1. Sulfite reductase (menaquinol) periplasmic (SULR2pp)
   3 Menaquinol 8 [cytosol] + 2 H+ [periplasm] + Sulfite [periplasm] → 3 Menaquinone 8 [cytosol] + 3 H2O [periplasm] + Hydrogen sulfide [periplasm]
2. Thiosulfate Reductase (TSULR3e), EC 2.8.1.3
   2 Reduced glutathione + Thiosulfate ⇌ Oxidized glutathione + Hydrogen sulfide + Sulfite  (cytosol)

Glycine, serine, alanine, and threonine metabolism
1. L-allo-Threonine Aldolase (THRA2i), EC 4.1.2.5
   L-Allo-threonine → Acetaldehyde + Glycine  (cytosol)
   Genes: glyA [WP_010496150_1]
2. Threonine aldolase (THRAi), EC 4.1.2.5
   L-Threonine → Acetaldehyde + Glycine  (cytosol)
   Genes: glyA [WP_010496150_1]

Thiamine metabolism
1. Thiaminase (TMN), EC 3.5.99.2
   H2O + Thiamin → 4-Amino-5-hydroxymethyl-2-methylpyrimidine + 4-Methyl-5-(2-hydroxyethyl)-thiazole + H+  (cytosol)

Tryptophan metabolism
1. Tryptophan transaminase (TRPTA), EC 2.6.1.27
   2-Oxoglutarate + L-Tryptophan ⇌ L-Glutamate + Indolepyruvate  (cytosol)
   Genes: BQ5903_RS01480 [WP_056971277_1] or BQ5903_RS03335 [WP_079578846_1]

Aminosugar metabolism
1. UDP-N-acetyl-D-glucosamine 2-epimerase (Hydrolysis) (UAG2EMA), EC 5.1.3.7
   H2O + UDP-N-acetyl-D-glucosamine → N-Acetyl-D-mannosamine + H+ + UDP  (cytosol)
   Genes: wecB [WP_079579308_1]